Alternate Carbon and Nitrogen source, D Amino acids Metabolism in an organism or community that the file does not name
Subsystem of SRR9220014.asm1 (Gibbons-Lab/2021_microbiome_course_data), a genome-scale metabolic model of an organism or community that the file does not name. It holds 9 reactions and 2 genes.
The model file names no subsystems; reactions are grouped by the subsystem or pathway that their identifiers have in BiGG, VMH, KEGG or MetaCyc, so a group may be only a fragment of its pathway.

- FAD + H2O + D Valine + 2 H+ → 3-Methyl-2-oxobutanoate + FADH2 + Ammonium in the cytosol. D Amino acid dehydrogenase  val D, encoded by k141_1574_18.
- D-Arginine + FAD + H2O → 2-Oxoarginine + FADH2 + Ammonium in the cytosol. D Amino acid dehydrogenase  arg D, encoded by k141_1574_18.
- FAD + H2O + D-Ornithine → 5-Amino-2-oxopentanoate + FADH2 + Ammonium in the cytosol. D Amino acid dehydrogenase  orn D, encoded by k141_1574_18.
- FAD + D-Proline → 1-Pyrroline-2-carboxylate + FADH2 in the cytosol. D Amino acid dehydrogenase  pro D, encoded by k141_1574_18.
- 1-Pyrroline-2-carboxylate + 2 H+ + NADPH → NADP+ + L-Proline in the cytosol. Delta1 piperideine 2 carboxylate reductase, no gene assigned.
- FAD + H2O + D-Serine → FADH2 + Hydroxypyruvate + Ammonium in the cytosol. D Amino acid dehydrogenase  ser D, encoded by k141_1574_18.
- L-Cysteine ⇌ D-Cysteine in the cytosol. Cysteine racemase, encoded by k141_850_47.
- L-Methionine ⇌ D-Methionine in the cytosol. Methionine racemase, encoded by k141_850_47.
- FAD + H2O + D-Methionine → 2-keto-4-methylthiobutyrate + FADH2 + Ammonium in the cytosol. D Amino acid dehydrogenase  D met, encoded by k141_1574_18.

Genes: k141_1574_18, k141_850_47